One subsystem of AGORA2 Escherichia coli PA7, a genome-scale metabolic model of Escherichia coli PA7, version 2.01: 18 reactions and 9 genes.

reaction | equation | compartment | EC | gene rule | PMID
Hydrolysis of L-alanyl-L-aspartate | L-alanyl-L-aspartate + H2O ⇌ L-alanine + L-aspartate | cytosol | 3.4.11.23 | ECPA7_RS21925 or ECPA7_RS23370 or ECPA7_RS07440 or ECPA7_RS17835 or ECPA7_RS21445 or (ECPA7_RS18380 or ECPA7_RS0127305) or ECPA7_RS06780 or (ECPA7_RS0127305 or ECPA7_RS23115 or ECPA7_RS18380) | -
Hydrolysis of L-alanyl-L-glutamine | L-alanyl-L-glutamine + H2O ⇌ L-alanine + L-glutamine | cytosol | 3.4.11.23 | ECPA7_RS21925 or ECPA7_RS23370 or ECPA7_RS07440 or ECPA7_RS17835 or ECPA7_RS21445 or (ECPA7_RS0127305 or ECPA7_RS18380) or ECPA7_RS06780 or (ECPA7_RS23115 or ECPA7_RS0127305 or ECPA7_RS18380) | -
Hydrolysis of L-alanyl-L-glutamate | L-alanyl-L-glutamate + H2O ⇌ L-alanine + L-glutamate | cytosol | 3.4.11.23 | ECPA7_RS21925 or ECPA7_RS23370 or ECPA7_RS07440 or ECPA7_RS17835 or ECPA7_RS21445 or (ECPA7_RS0127305 or ECPA7_RS18380) or ECPA7_RS06780 or (ECPA7_RS18380 or ECPA7_RS0127305 or ECPA7_RS23115) | -
Hydrolysis of L-alanylglycine | L-alanylglycine + H2O ⇌ L-alanine + Glycine | cytosol | 3.4.11.23 | ECPA7_RS21925 or ECPA7_RS23370 or ECPA7_RS07440 or ECPA7_RS17835 or ECPA7_RS21445 or (ECPA7_RS0127305 or ECPA7_RS18380) or ECPA7_RS06780 or (ECPA7_RS18380 or ECPA7_RS0127305 or ECPA7_RS23115) | -
Hydrolysis of L-alanyl-L-histidine | L-alanyl-L-histidine + H2O ⇌ L-alanine + L-histidine | cytosol | 3.4.11.23 | ECPA7_RS21925 or ECPA7_RS23370 or ECPA7_RS07440 or ECPA7_RS17835 or ECPA7_RS21445 or (ECPA7_RS18380 or ECPA7_RS0127305) or ECPA7_RS06780 or (ECPA7_RS0127305 or ECPA7_RS23115 or ECPA7_RS18380) | -
Hydrolysis of L-alanyl-L-leucine | L-alanyl-L-leucine + H2O ⇌ L-alanine + L-leucine | cytosol | 3.4.11.23 | ECPA7_RS21925 or ECPA7_RS23370 or ECPA7_RS07440 or ECPA7_RS17835 or ECPA7_RS21445 or (ECPA7_RS0127305 or ECPA7_RS18380) or ECPA7_RS06780 or (ECPA7_RS18380 or ECPA7_RS0127305 or ECPA7_RS23115) | -
Hydrolysis of L-alanyl-L-threonine | L-alanyl-L-threonine + H2O ⇌ L-alanine + L-threonine | cytosol | 3.4.11.23 | ECPA7_RS21925 or ECPA7_RS23370 or ECPA7_RS07440 or ECPA7_RS17835 or ECPA7_RS21445 or (ECPA7_RS18380 or ECPA7_RS0127305) or ECPA7_RS06780 or (ECPA7_RS18380 or ECPA7_RS23115 or ECPA7_RS0127305) | -
Hydrolysis of L-methionyl-L-alanine | H2O + L-methionyl-L-alanine ⇌ L-alanine + L-methionine | cytosol | 3.4.11.23 | ECPA7_RS21925 or ECPA7_RS23370 or ECPA7_RS07440 or ECPA7_RS17835 or ECPA7_RS21445 or (ECPA7_RS18380 or ECPA7_RS0127305) or ECPA7_RS06780 or (ECPA7_RS18380 or ECPA7_RS23115 or ECPA7_RS0127305) | -
Hydrolysis of Glycyl-L-methionine | Glycyl-L-methionine + H2O ⇌ Glycine + L-methionine | cytosol | 3.4.11.23 | ECPA7_RS21925 or ECPA7_RS23370 or ECPA7_RS07440 or ECPA7_RS17835 or ECPA7_RS21445 or (ECPA7_RS18380 or ECPA7_RS0127305) or ECPA7_RS06780 or (ECPA7_RS18380 or ECPA7_RS0127305 or ECPA7_RS23115) | -
Hydrolysis of Glycyl-L-asparagine | Glycyl-L-asparagine + H2O ⇌ L-asparagine + Glycine | cytosol | 3.4.11.23 | ECPA7_RS21925 or ECPA7_RS23370 or ECPA7_RS07440 or ECPA7_RS17835 or ECPA7_RS21445 or (ECPA7_RS18380 or ECPA7_RS0127305) or ECPA7_RS06780 or (ECPA7_RS23115 or ECPA7_RS0127305 or ECPA7_RS18380) | -
Hydrolysis of Glycyl-L-aspartate | Glycyl-L-aspartate + H2O ⇌ L-aspartate + Glycine | cytosol | 3.4.11.23 | ECPA7_RS21925 or ECPA7_RS23370 or ECPA7_RS07440 or ECPA7_RS17835 or ECPA7_RS21445 or (ECPA7_RS0127305 or ECPA7_RS18380) or ECPA7_RS06780 or (ECPA7_RS0127305 or ECPA7_RS23115 or ECPA7_RS18380) | -
Hydrolysis of Glycyl-L-glutamine | Glycyl-L-glutamine + H2O ⇌ L-glutamine + Glycine | cytosol | 3.4.11.23 | ECPA7_RS21925 or ECPA7_RS23370 or ECPA7_RS07440 or ECPA7_RS17835 or ECPA7_RS21445 or (ECPA7_RS18380 or ECPA7_RS0127305) or ECPA7_RS06780 or (ECPA7_RS18380 or ECPA7_RS0127305 or ECPA7_RS23115) | -
Hydrolysis of Glycyl-L-glutamate | Glycyl-L-glutamate + H2O ⇌ L-glutamate + Glycine | cytosol | 3.4.11.23 | ECPA7_RS21925 or ECPA7_RS23370 or ECPA7_RS07440 or ECPA7_RS17835 or ECPA7_RS21445 or (ECPA7_RS0127305 or ECPA7_RS18380) or ECPA7_RS06780 or (ECPA7_RS18380 or ECPA7_RS23115 or ECPA7_RS0127305) | -
Hydrolysis of Glycylleucine | Glycylleucine + H2O ⇌ Glycine + L-leucine | cytosol | 3.4.11.2 | ECPA7_RS21925 or ECPA7_RS23370 or ECPA7_RS07440 or ECPA7_RS17835 or ECPA7_RS21445 or (ECPA7_RS18380 or ECPA7_RS0127305) or ECPA7_RS06780 or (ECPA7_RS18380 or ECPA7_RS0127305 or ECPA7_RS23115) | -
Hydrolysis of Glycylphenylalanine | Glycylphenylalanine + H2O ⇌ Glycine + L-phenylalanine | cytosol | 3.4.11.2 | ECPA7_RS21925 or ECPA7_RS23370 or ECPA7_RS07440 or ECPA7_RS17835 or ECPA7_RS21445 or (ECPA7_RS18380 or ECPA7_RS0127305) or ECPA7_RS06780 or (ECPA7_RS18380 or ECPA7_RS0127305 or ECPA7_RS23115) | -
Hydrolysis of Prolylglycine | Glycylproline + H2O ⇌ Glycine + L-proline | cytosol | 3.4.13.18 | ECPA7_RS21925 or ECPA7_RS23370 or ECPA7_RS07440 or ECPA7_RS17835 or ECPA7_RS21445 or (ECPA7_RS18380 or ECPA7_RS0127305) or ECPA7_RS06780 or (ECPA7_RS23115 or ECPA7_RS0127305 or ECPA7_RS18380) | -
Hydrolysis of Glycyl-L-tyrosine | Glycyl-L-tyrosine + H2O ⇌ Glycine + L-tyrosine | cytosol | 3.4.11.23 | ECPA7_RS21925 or ECPA7_RS23370 or ECPA7_RS07440 or ECPA7_RS17835 or ECPA7_RS21445 or (ECPA7_RS18380 or ECPA7_RS0127305) or ECPA7_RS06780 or (ECPA7_RS0127305 or ECPA7_RS23115 or ECPA7_RS18380) | -
Gly-Cys aminopeptidase | Gly-Cys + H2O → L-cysteine + Glycine | cytosol | - | ECPA7_RS21925 or ECPA7_RS23370 or ECPA7_RS07440 or ECPA7_RS17835 or ECPA7_RS21445 or (ECPA7_RS0127305 or ECPA7_RS18380) or ECPA7_RS06780 or (ECPA7_RS18380 or ECPA7_RS0127305 or ECPA7_RS23115) | -

Subsystem: Peptide metabolism